A KEGG organism pathway
Organism: Burkholderia humptydooensis 2002721687 (Prokaryotes > Bacteria > Betaproteobacteria > Burkholderia)
Projected from a reference pathway through KEGG orthologs, so not all of it need apply to this organism.

Reaction sequence 1:
Step 1: L-Aspartate => 4-Phospho-L-aspartate. ATP + L-Aspartate <=> ADP + 4-Phospho-L-aspartate (R00480, EC 2.7.2.4). Catalysed by aspartate kinase: BW21_1544.
Step 2: 4-Phospho-L-aspartate => L-Aspartate 4-semialdehyde. L-Aspartate 4-semialdehyde + Orthophosphate + NADP+ <=> 4-Phospho-L-aspartate + NADPH + H+ (R02291, EC 1.2.1.11). Catalysed by aspartate-semialdehyde dehydrogenase: asd (BW21_3755).
Step 3: L-Aspartate 4-semialdehyde => (2S,4S)-4-Hydroxy-2,3,4,5-tetrahydrodipicolinate. L-Aspartate 4-semialdehyde + Pyruvate <=> (2S,4S)-4-Hydroxy-2,3,4,5-tetrahydrodipicolinate + H2O (R10147, EC 4.3.3.7). Catalysed by 4-hydroxy-tetrahydrodipicolinate synthase: dapA (BW21_1525), BW21_3020, dapA (BW21_3535), BW21_6333.
Step 4: (2S,4S)-4-Hydroxy-2,3,4,5-tetrahydrodipicolinate => 2,3,4,5-Tetrahydrodipicolinate. 2,3,4,5-Tetrahydrodipicolinate + NAD+ + H2O <=> (2S,4S)-4-Hydroxy-2,3,4,5-tetrahydrodipicolinate + NADH + H+ (R04198, EC 1.17.1.8). Catalysed by 4-hydroxy-tetrahydrodipicolinate reductase: dapB (BW21_763). Alternatively: 2,3,4,5-Tetrahydrodipicolinate + NADP+ + H2O <=> (2S,4S)-4-Hydroxy-2,3,4,5-tetrahydrodipicolinate + NADPH + H+ (R04199, EC 1.17.1.8). Catalysed by 4-hydroxy-tetrahydrodipicolinate reductase: dapB.
Step 5: 2,3,4,5-Tetrahydrodipicolinate => N-Succinyl-2-L-amino-6-oxoheptanedioate. Succinyl-CoA + 2,3,4,5-Tetrahydrodipicolinate + H2O <=> CoA + N-Succinyl-2-L-amino-6-oxoheptanedioate (R04365, EC 2.3.1.117). Catalysed by 2,3,4,5-tetrahydropyridine-2,6-dicarboxylate N-succinyltransferase: dapD (BW21_1598).
Step 6: N-Succinyl-2-L-amino-6-oxoheptanedioate <=> N-Succinyl-LL-2,6-diaminoheptanedioate. N-Succinyl-LL-2,6-diaminoheptanedioate + 2-Oxoglutarate <=> N-Succinyl-2-L-amino-6-oxoheptanedioate + L-Glutamate (R04475, EC 2.6.1.17). Catalysed by acetylornithine/N-succinyldiaminopimelate aminotransferase: BW21_3031; N-succinyldiaminopimelate aminotransferase: dapC (BW21_1599).
Step 7: N-Succinyl-LL-2,6-diaminoheptanedioate => LL-2,6-Diaminoheptanedioate. N-Succinyl-LL-2,6-diaminoheptanedioate + H2O <=> Succinate + LL-2,6-Diaminoheptanedioate (R02734, EC 3.5.1.18). Catalysed by succinyl-diaminopimelate desuccinylase: dapE (BW21_1596), BW21_6342.
Step 8: LL-2,6-Diaminoheptanedioate <=> meso-2,6-Diaminoheptanedioate (R02735, EC 5.1.1.7). Catalysed by diaminopimelate epimerase: dapF (BW21_34), dapF (BW21_5522).
Step 9: meso-2,6-Diaminoheptanedioate => L-Lysine. meso-2,6-Diaminoheptanedioate <=> L-Lysine + CO2 (R00451, EC 4.1.1.20). Catalysed by diaminopimelate decarboxylase: lysA (BW21_467).

Further reactions:
2-Oxoadipate <=> L-2-Aminoadipate. L-2-Aminoadipate + 2-Oxoglutarate <=> 2-Oxoadipate + L-Glutamate (R01939, EC 2.6.1.39). Catalysed by 2-aminoadipate transaminase: BW21_2878, BW21_5951.
meso-2,6-Diaminoheptanedioate => UDP-N-acetylmuramoyl-L-alanyl-gamma-D-glutamyl-meso-2,6-diaminopimelate. ATP + UDP-N-acetylmuramoyl-L-alanyl-D-glutamate + meso-2,6-Diaminoheptanedioate <=> ADP + Orthophosphate + UDP-N-acetylmuramoyl-L-alanyl-gamma-D-glutamyl-meso-2,6-diaminopimelate (R02788, EC 6.3.2.13). Catalysed by UDP-N-acetylmuramoyl-L-alanyl-D-glutamate--2,6-diaminopimelate ligase: murE (BW21_644).
UDP-N-acetylmuramoyl-L-alanyl-gamma-D-glutamyl-meso-2,6-diaminopimelate => UDP-N-acetylmuramoyl-L-alanyl-D-glutamyl-6-carboxy-L-lysyl-D-alanyl-D-alanine. ATP + UDP-N-acetylmuramoyl-L-alanyl-gamma-D-glutamyl-meso-2,6-diaminopimelate + D-Alanyl-D-alanine <=> ADP + Orthophosphate + UDP-N-acetylmuramoyl-L-alanyl-D-glutamyl-6-carboxy-L-lysyl-D-alanyl-D-alanine (R04617, EC 6.3.2.10). Catalysed by UDP-N-acetylmuramoyl-tripeptide--D-alanyl-D-alanine ligase: murF (BW21_645).
L-Homoserine <=> L-Aspartate 4-semialdehyde. L-Homoserine + NAD+ <=> L-Aspartate 4-semialdehyde + NADH + H+ (R01773, EC 1.1.1.3). Catalysed by homoserine dehydrogenase: BW21_1775.
L-Homoserine <=> L-Aspartate 4-semialdehyde. L-Homoserine + NADP+ <=> L-Aspartate 4-semialdehyde + NADPH + H+ (R01775, EC 1.1.1.3). Catalysed by homoserine dehydrogenase: BW21_1775.

The pathway described above: Lysine biosynthesis - Burkholderia humptydooensis 2002721687
KEGG pathway bul00300
Class: Metabolism > Amino acid metabolism

Modules complete in this genome:
Lysine biosynthesis, succinyl-DAP pathway, aspartate => lysine (M00016)
